iIT341 (SBRG/bigg_models): TCA cycle
Organism: Helicobacter pylori 26695
10 reactions and 14 genes.

1. Fumarase (FUM), EC 4.2.1.2
   Fumarate + H2O <=> L-Malate  (cytosol)
   Genes: HP1325

2. MDH4, EC 1.1.99.16
   Menaquinone 6 + L-Malate => Menaquinol 6 + Oxaloacetate  (cytosol)
   Genes: HP0086

3. FRD5, EC 1.3.99.1
   Menaquinol 6 + Fumarate <=> Menaquinone 6 + Succinate  (cytosol)
   Genes: (HP0192) and (HP0191) and (HP0193)

4. Citrate synthase (CS), EC 2.3.3.1, 2.3.3.16, 2.3.3.3
   H2O + Acetyl-CoA + Oxaloacetate => H+ + Citrate + CoA  (cytosol)
   Genes: HP0026

5. Aconitate hydratase (ACONT), EC 4.2.1.3
   Citrate <=> Isocitrate  (cytosol)
   Genes: HP0779

6. Isocitrate dehydrogenase (NADP) (ICDHyr), EC 1.1.1.42
   Isocitrate + NADP+ <=> NADPH + 2-Oxoglutarate + CO2  (cytosol)
   Genes: HP0027

7. AKO
   2-Oxoglutarate + H2O + FAD => FADH2 + Succinate + CO2  (cytosol)

8. OOR3
   2-Oxoglutarate + H+ + Oxidized ferredoxin + CoA => Reduced ferredoxin + CO2 + Succinyl-CoA  (cytosol)
   Genes: (HP0591) and (HP0588) and (HP0590) and (HP0589)

9. 3-oxoacid CoA-transferase (Succinyl-CoA: acetoacetate) (OCOAT1), EC 2.8.3.5
   Acetoacetate + Succinyl-CoA => Acetoacetyl-CoA + Succinate  (cytosol)
   Genes: (HP0691) and (HP0692)

10. Malate synthase (MALS), EC 2.3.3.9
   H2O + Glyoxylate + Acetyl-CoA => CoA + H+ + L-Malate  (cytosol)

Genes: HP0779, HP0026, HP0192, HP0191, HP0193, HP1325, HP0027, HP0086, HP0691, HP0692, HP0591, HP0588, HP0590, HP0589